Vitamin B6 metabolism in Mitsuokella jalaludinii (metagenomic species pangenome msp_0359)
Subsystem of Gut microbiome atlas model msp_0359, a genome-scale metabolic model of Mitsuokella jalaludinii (metagenomic species pangenome msp_0359). It holds 5 reactions.
The model file names no subsystems; reactions are grouped by the subsystem or pathway that their identifiers have in BiGG, VMH, KEGG or MetaCyc, so a group may be only a fragment of its pathway.

1. ATP:pyridoxal 5'-phosphotransferase, EC 2.7.1.35
   ATP + Pyridoxal -> ADP + Pyridoxal phosphate  (cytosol)

2. ATP:pyridoxal 5'-phosphotransferase, EC 2.7.1.35
   ATP + Pyridoxol -> ADP + Pyridoxine phosphate  (cytosol)

3. ATP:pyridoxal 5'-phosphotransferase, EC 2.7.1.35
   ATP + PM -> ADP + Pyridoxamine phosphate  (cytosol)

4. O-Phospho-4-hydroxy-L-threonine:2-oxoglutarate aminotransferase, EC 2.6.1.52
   2-Oxoglutarate + 4-(Phosphonooxy)-threonine <-> L-Glutamate + 2-Oxo-3-hydroxy-4-phosphobutanoate  (cytosol)

5. O-Phospho-4-hydroxy-L-threonine phospho-lyase (adding water), EC 4.2.3.1
   H2O + 4-(Phosphonooxy)-threonine -> Phosphate + H+ + 4-Hydroxy-L-threonine  (cytosol)